Aromatic Compound degradation in an organism or community that the file does not name
Subsystem of SRR9220406.asm1 (Gibbons-Lab/2021_microbiome_course_data), a genome-scale metabolic model of an organism or community that the file does not name. It holds 8 reactions and 7 genes.
The model file names no subsystems; reactions are grouped by the subsystem or pathway that their identifiers have in BiGG, VMH, KEGG or MetaCyc, so a group may be only a fragment of its pathway.

- Benzyl alcohol + NAD+ <-> Benzaldehyde + H+ + NADH in the cytosol. Benzyl alcohol dehydrogenase (EC 1.1.1.1, 1.1.1.21, 1.1.1.90), encoded by k141_17_32. KEGG R01487, R01763; MetaNetX MNXR96362.
- Benzaldehyde + H2O + NAD+ <-> Benzoate + 2 H+ + NADH in the cytosol. Benzaldehyde dehydrogenase (EC 1.2.1.28, 1.2.1.29), encoded by k141_106_337. Rhea 11840, 11841; KEGG R01419, R01486; MetaNetX MNXR96365.
- Fumarate + Toluene <-> Benzylsuccinate in the cytosol. Benzylsuccinate synthase (EC 4.1.99.11), encoded by k141_152_23 and k141_92_121. Rhea 10416, 10417; KEGG R05598; MetaNetX MNXR96369.
- Benzylsuccinate + Succinyl-CoA <-> Benzylsuccinyl-CoA + Succinate in the cytosol. Benzylsuccinate CoA-transferase (EC 2.8.3.15), encoded by k141_81_26. Rhea 16469, 16470; KEGG R05588; MetaNetX MNXR96368.
- Benzylsuccinyl-CoA + FAD <-> FADH2 + E-Phenylitaconyl-CoA in the cytosol. Benzylsuccinyl-CoA dehydrogenase, no gene assigned. Rhea 20876, 20877; MetaNetX MNXR96367.
- H2O + E-Phenylitaconyl-CoA <-> (Hydroxymethylphenyl)succinyl-CoA in the cytosol. Phenylitaconyl-CoA hydratase (EC 4.2.1.-), encoded by k141_194_64. KEGG R05599; MetaNetX MNXR102822.
- (Hydroxymethylphenyl)succinyl-CoA + NAD+ <-> H+ + NADH + O-Succinylbenzoyl-CoA in the cytosol. 2-[hydroxy(phenyl)methyl]-succinyl-CoA dehydrogenase, encoded by k141_47_8. MetaNetX MNXR100668.
- 4-Hydroxybenzaldehyde + H2O + NAD+ <-> 4-Hydroxybenzoate + 2 H+ + NADH in the cytosol. 4-hydroxybenzaldehyde dehydrogenase (EC 1.2.1.28, 1.2.1.64), encoded by k141_106_337. Rhea 20305, 20306; KEGG R01293; MetaNetX MNXR105209.